Metabolic pathways - Corynebacterium sp. ATCC 6931 (part 5 of 6)
KEGG pathway coa01100
Organism: Corynebacterium sp. ATCC 6931 (Prokaryotes > Bacteria > Actinomycetota > Corynebacterium)
Projected from a reference pathway through KEGG orthologs, so not all of it need apply to this organism.

Further reactions
- Adenylated molybdopterin <=> Molybdoenzyme molybdenum cofactor. Adenylated molybdopterin + Molybdate <=> Molybdoenzyme molybdenum cofactor + AMP + H2O (R09735, EC 2.10.1.1). Catalysed by molybdopterin molybdotransferase: DR71_595.
- L-Serine <=> Pyruvate. L-Serine <=> Pyruvate + Ammonia (R00220, EC 4.3.1.19). Catalysed by threonine dehydratase: ilvA.
- 8-Amino-7-(carboxyamino)nonanoate <=> Dethiobiotin. 8-Amino-7-(carboxyamino)nonanoate + ATP <=> Dethiobiotin + ADP + Orthophosphate (R12934, EC 6.3.3.3). Catalysed by dethiobiotin synthetase: bioD.
- L-Glutamate + L-Cysteine <=> gamma-L-Glutamyl-L-cysteine. ATP + L-Glutamate + L-Cysteine <=> ADP + Orthophosphate + gamma-L-Glutamyl-L-cysteine (R00894, EC 6.3.2.2). Catalysed by glutamate---cysteine ligase / carboxylate-amine ligase: DR71_829.
- 1D-myo-Inositol 3-phosphate <=> myo-Inositol. 1D-myo-Inositol 3-phosphate + H2O <=> myo-Inositol + Orthophosphate (R01187, EC 3.1.3.25). Catalysed by myo-inositol-1(or 4)-monophosphatase: suhB (DR71_2101), DR71_231.
- 2-Oxo-2,3-dihydrofuran-5-acetate <=> 3-Oxoadipate. 2-Oxo-2,3-dihydrofuran-5-acetate + H2O <=> 3-Oxoadipate (R02991, EC 3.1.1.24). Catalysed by 3-oxoadipate enol-lactonase: DR71_496.
- 1-Acyl-sn-glycerol 3-phosphate <=> Phosphatidate. Phosphatidate + CoA <=> 1-Acyl-sn-glycerol 3-phosphate + Acyl-CoA (R02241, EC 2.3.1.51). Catalysed by 1-acyl-sn-glycerol-3-phosphate acyltransferase: DR71_313.
- 1,2-Diacyl-sn-glycerol <=> Triacylglycerol. Triacylglycerol + CoA <=> 1,2-Diacyl-sn-glycerol + Acyl-CoA (R02251, EC 2.3.1.20). Catalysed by diacylglycerol O-acyltransferase / trehalose O-mycolyltransferase / mycolyltransferase Ag85: DR71_966, DR71_970.
- (S)-1-Pyrroline-5-carboxylate <=> L-Proline. L-Proline + NAD+ <=> (S)-1-Pyrroline-5-carboxylate + NADH + H+ (R01248, EC 1.5.1.2). Catalysed by pyrroline-5-carboxylate reductase: proC.
- delta-Carotene <=> alpha-Carotene (R06962, EC 5.5.1.19). Catalysed by lycopene beta-cyclase: DR71_19.
- Succinate semialdehyde <=> Succinate. Succinate semialdehyde + NAD+ + H2O <=> Succinate + NADH + H+ (R00713, EC 1.2.1.16). Catalysed by succinate-semialdehyde dehydrogenase / glutarate-semialdehyde dehydrogenase: DR71_1552, DR71_514.
- Succinate semialdehyde <=> Succinate. Succinate semialdehyde + NADP+ + H2O <=> Succinate + NADPH + H+ (R00714, EC 1.2.1.16, 1.2.1.79). Catalysed by succinate-semialdehyde dehydrogenase / glutarate-semialdehyde dehydrogenase: DR71_1552, DR71_514.
- Phosphatidate <=> CDP-diacylglycerol. CTP + Phosphatidate <=> Diphosphate + CDP-diacylglycerol (R01799, EC 2.7.7.41). Catalysed by phosphatidate cytidylyltransferase: DR71_2006.
- Fe-coproporphyrin III <=> Heme. Fe-coproporphyrin III + 2 S-Adenosyl-L-methionine <=> Heme + 2 CO2 + 2 5'-Deoxyadenosine + 2 L-Methionine (R12002, EC 1.3.98.6). Catalysed by AdoMet-dependent heme synthase: DR71_1700.
- L-Arogenate <=> L-Phenylalanine. L-Arogenate <=> L-Phenylalanine + H2O + CO2 (R00691, EC 4.2.1.51). Catalysed by prephenate dehydratase: DR71_991.
- UDP-alpha-D-galactose <=> UDP-alpha-D-galactofuranose (R00505, EC 5.4.99.9). Catalysed by UDP-galactopyranose mutase: glf (DR71_972).
- Hexadecanoic acid <=> Palmitoyl-CoA. ATP + Hexadecanoic acid + CoA <=> AMP + Palmitoyl-CoA + Diphosphate (R01280, EC 6.2.1.3). Catalysed by long-chain-fatty-acid---CoA ligase: DR71_1348, DR71_425.
- D-Ribose 5-phosphate <=> 5-Phospho-alpha-D-ribose 1-diphosphate. ATP + D-Ribose 5-phosphate <=> AMP + 5-Phospho-alpha-D-ribose 1-diphosphate (R01049, EC 2.7.6.1). Catalysed by ribose-phosphate pyrophosphokinase: prs (DR71_526).
- D-Ribose 5-phosphate + D-Glyceraldehyde 3-phosphate + L-Glutamine <=> Pyridoxal phosphate. D-Ribose 5-phosphate + D-Glyceraldehyde 3-phosphate + L-Glutamine <=> Pyridoxal phosphate + L-Glutamate + 3 H2O + Orthophosphate (R10089, EC 4.3.3.6). Catalysed by pyridoxal 5'-phosphate synthase pdxS subunit: DR71_2133; pyridoxal 5'-phosphate synthase pdxT subunit: pdxT (DR71_2135).
- 2-Oxoadipate <=> Glutaryl-CoA. 2-Oxoadipate + CoA + NAD+ <=> Glutaryl-CoA + CO2 + NADH + H+ (R01933, EC 1.2.1.-). Catalysed by dihydrolipoyl dehydrogenase: lpdA.
- Malonyl-[acyl-carrier protein] + Hexadecanoyl-[acp] <=> 3-Oxostearoyl-[acp]. Hexadecanoyl-[acp] + Malonyl-[acyl-carrier protein] <=> 3-Oxostearoyl-[acp] + Acyl-carrier protein + CO2 (R07762, EC 2.3.1.-). Catalysed by fatty acid synthase, bacteria type: DR71_1675.
- 3-Oxostearoyl-[acp] <=> (3R)-3-Hydroxyoctadecanoyl-[acyl-carrier protein]. 3-Oxostearoyl-[acp] + NADPH + H+ <=> (3R)-3-Hydroxyoctadecanoyl-[acyl-carrier protein] + NADP+ (R07763, EC 1.1.1.100, 2.3.1.-). Catalysed by 3-oxoacyl-[acyl-carrier protein] reductase: DR71_715; fatty acid synthase, bacteria type: DR71_1675.
- (3R)-3-Hydroxyoctadecanoyl-[acyl-carrier protein] <=> (2E)-Octadecenoyl-[acp]. (3R)-3-Hydroxyoctadecanoyl-[acyl-carrier protein] <=> (2E)-Octadecenoyl-[acp] + H2O (R07764, EC 2.3.1.-). Catalysed by fatty acid synthase, bacteria type: DR71_1675.
- (2E)-Octadecenoyl-[acp] <=> Octadecanoyl-[acyl-carrier protein]. (2E)-Octadecenoyl-[acp] + NADH + H+ <=> Octadecanoyl-[acyl-carrier protein] + NAD+ (R07765, EC 2.3.1.-). Catalysed by fatty acid synthase, bacteria type: DR71_1675.
- Octanoic acid <=> [Lipoyl-carrier protein E2]-N6-octanoyl-L-lysine. ATP + Octanoic acid + Lipoyl-carrier protein E2 <=> [Lipoyl-carrier protein E2]-N6-octanoyl-L-lysine + AMP + Diphosphate (R12429, EC 6.3.1.20). Catalysed by lipoate---protein ligase: DR71_1741.
- Retinol <=> Retinal. Retinol + NAD+ <=> Retinal + NADH + H+ (R02124, EC 1.1.1.1). Catalysed by alcohol dehydrogenase, propanol-preferring: DR71_892.
- CoA <=> Acyl-carrier protein. CoA + Apo-[acyl-carrier protein] <=> Adenosine 3',5'-bisphosphate + Acyl-carrier protein (R01625, EC 2.7.8.7). Catalysed by holo-[acyl-carrier protein] synthase: ppt1 (DR71_1676).
- Hexadecanoyl-[acp] <=> Palmitoyl-CoA. Hexadecanoyl-[acp] + CoA <=> Palmitoyl-CoA + Acyl-carrier protein (R10700, EC 2.3.1.-). Catalysed by fatty acid synthase, bacteria type: DR71_1675.
- Acetyl-CoA <=> Malonyl-CoA. Malonyl-CoA + Pyruvate <=> Acetyl-CoA + Oxaloacetate (R00353, EC 2.1.3.1). Catalysed by methylmalonyl-CoA carboxyltransferase 5S subunit: DR71_256; methylmalonyl-CoA carboxyltransferase 12S subunit: DR71_254, DR71_255; methylmalonyl-CoA carboxyltransferase 1.3S subunit: DR71_253.
- Acetoacetyl-CoA <=> Acetoacetate. Succinyl-CoA + Acetoacetate <=> Succinate + Acetoacetyl-CoA (R00410, EC 2.8.3.5). Catalysed by 3-oxoacid CoA-transferase subunit A: DR71_1567; 3-oxoacid CoA-transferase subunit B: DR71_1568.
- Acetoacetyl-CoA <=> (S)-3-Hydroxybutanoyl-CoA. (S)-3-Hydroxybutanoyl-CoA + NADP+ <=> Acetoacetyl-CoA + NADPH + H+ (R01976, EC 1.1.1.157). Catalysed by 3-hydroxybutyryl-CoA dehydrogenase: fadB2.
- (S)-3-Hydroxybutanoyl-CoA <=> (R)-3-Hydroxybutanoyl-CoA (R03276, EC 5.1.2.3). Catalysed by 3-hydroxyacyl-CoA dehydrogenase / enoyl-CoA hydratase / 3-hydroxybutyryl-CoA epimerase: DR71_927.
- Propanoyl-CoA <=> Propanoyl phosphate. Propanoyl-CoA + Orthophosphate <=> Propanoyl phosphate + CoA (R00921, EC 2.3.1.8). Catalysed by phosphate acetyltransferase: pta.
- Propanoyl-CoA <=> (S)-Methylmalonyl-CoA. (S)-Methylmalonyl-CoA + Pyruvate <=> Propanoyl-CoA + Oxaloacetate (R00930, EC 2.1.3.1). Catalysed by methylmalonyl-CoA carboxyltransferase 5S subunit: DR71_256.
- Fumarate <=> L-Aspartate. L-Aspartate <=> Fumarate + Ammonia (R00490, EC 4.3.1.1). Catalysed by aspartate ammonia-lyase: aspA (DR71_57).
- L-Glutamate <=> L-Glutamine. L-Glutamine + H2O <=> L-Glutamate + Ammonia (R00256, EC 3.5.1.2, 6.3.5.5). Catalysed by glutaminase: glsA (DR71_451); carbamoyl-phosphate synthase large subunit: carB; carbamoyl-phosphate synthase small subunit: carA.
- L-Glutamate <=> D-Glutamate (R00260, EC 5.1.1.3). Catalysed by glutamate racemase: murI (DR71_1662).
- 2-Oxoglutarate <=> L-Glutamate. 2 L-Glutamate + NADP+ <=> L-Glutamine + 2-Oxoglutarate + NADPH + H+ (R00114, EC 1.4.1.13). Catalysed by glutamate synthase (NADPH) large chain: DR71_1138; glutamate synthase (NADPH) small chain: gltD.
- Pyridoxine <=> Pyridoxine phosphate. ATP + Pyridoxine <=> ADP + Pyridoxine phosphate (R01909, EC 2.7.1.35). Catalysed by pyridoxine kinase: DR71_1393.
- Hydroxypyruvate <=> 2-Hydroxy-3-oxopropanoate (R01394, EC 5.3.1.22). Catalysed by hydroxypyruvate isomerase: DR71_1934.
- Acetaldehyde <=> Acetate. Acetaldehyde + NADP+ + H2O <=> Acetate + NADPH + H+ (R00711, EC 1.2.1.-). Catalysed by aldehyde dehydrogenase: DR71_399.
- Acetyl phosphate <=> Acetate. Acetyl phosphate + H2O <=> Acetate + Orthophosphate (R00317, EC 3.6.1.7). Catalysed by acylphosphatase: DR71_1976.
- Pyruvate <=> Acetyl-CoA. Pyruvate + CoA + NAD+ <=> Acetyl-CoA + CO2 + NADH + H+ (R00209, EC 1.2.1.104). Catalysed by pyruvate dehydrogenase E1 component: aceE (DR71_379); dihydrolipoyl dehydrogenase: lpdA; pyruvate dehydrogenase E2 component (dihydrolipoyllysine-residue acetyltransferase): sucB (DR71_336).
- Pyruvate <=> (S)-Lactate. (S)-Lactate + NAD+ <=> Pyruvate + NADH + H+ (R00703, EC 1.1.1.27). Catalysed by L-lactate dehydrogenase: DR71_1944, DR71_998.
- Pyruvate <=> L-Cysteine. L-Cysteine + H2O <=> Hydrogen sulfide + Pyruvate + Ammonia (R00782, EC 4.4.1.13). Catalysed by cysteine-S-conjugate beta-lyase: aecD.
- L-Cystine <=> Thiocysteine. L-Cystine + H2O <=> Pyruvate + Ammonia + Thiocysteine (R02408, EC 4.4.1.13). Catalysed by cysteine-S-conjugate beta-lyase: aecD.
- D-Alanine <=> D-Alanyl-D-alanine. ATP + 2 D-Alanine <=> ADP + Orthophosphate + D-Alanyl-D-alanine (R01150, EC 6.3.2.4). Catalysed by D-alanine-D-alanine ligase: ddl (DR71_1962).
- Pyruvate <=> Mercaptopyruvate. Mercaptopyruvate + Thioredoxin <=> Hydrogen sulfide + Pyruvate + Thioredoxin disulfide (R03105, EC 2.8.1.2). Catalysed by thiosulfate/3-mercaptopyruvate sulfurtransferase: DR71_623, DR71_871.
- Pyruvate <=> Acetate. Pyruvate + Ubiquinone + H2O <=> Acetate + Ubiquinol + CO2 (R03145, EC 1.2.5.1). Catalysed by pyruvate dehydrogenase (quinone): DR71_1502.
- L-Cysteine + [Enzyme]-cysteine <=> [Enzyme]-S-sulfanylcysteine. [Enzyme]-cysteine + L-Cysteine <=> [Enzyme]-S-sulfanylcysteine + L-Alanine (R07460, EC 2.8.1.7). Catalysed by cysteine desulfurase: DR71_1894.
- Phosphoenolpyruvate <=> Pyruvate. Nucleoside triphosphate + Pyruvate <=> NDP + Phosphoenolpyruvate (R02320, EC 2.7.1.40). Catalysed by pyruvate kinase: pyk, DR71_997.
- Oxaloacetate <=> L-Aspartate. L-Aspartate + H2O + Oxygen <=> Oxaloacetate + Ammonia + Hydrogen peroxide (R00357, EC 1.4.3.16). Catalysed by L-aspartate oxidase: DR71_246.
- 2-Oxoglutarate <=> Succinyl-CoA. 2-Oxoglutarate + CoA + NAD+ <=> Succinyl-CoA + CO2 + NADH + H+ (R08549, EC 1.2.1.105). Catalysed by dihydrolipoyl dehydrogenase: lpdA; multifunctional 2-oxoglutarate metabolism enzyme: sucA.
- D-Glutamate <=> D-Glutamine. D-Glutamine + H2O <=> D-Glutamate + Ammonia (R01579, EC 3.5.1.2). Catalysed by glutaminase: glsA.
- 2-Methylpropanoyl-CoA <=> 2-Methylprop-2-enoyl-CoA. 2-Methylpropanoyl-CoA + Acceptor <=> 2-Methylprop-2-enoyl-CoA + Reduced acceptor (R02661, EC 1.3.8.5, 1.3.8.7). Catalysed by acyl-CoA dehydrogenase: DR71_787; short-chain 2-methylacyl-CoA dehydrogenase: DR71_1563.
- 2-Methylprop-2-enoyl-CoA <=> (S)-3-Hydroxyisobutyryl-CoA. 2-Methylprop-2-enoyl-CoA + H2O <=> (S)-3-Hydroxyisobutyryl-CoA (R04224, EC 4.2.1.17). Catalysed by enoyl-CoA hydratase: DR71_888; 3-hydroxyacyl-CoA dehydrogenase / enoyl-CoA hydratase / 3-hydroxybutyryl-CoA epimerase: DR71_927.
- 2-Phenylacetamide <=> Phenylacetic acid. 2-Phenylacetamide + H2O <=> Phenylacetic acid + Ammonia (R02540, EC 3.5.1.4). Catalysed by amidase: DR71_809, DR71_993.
- 3-Fumarylpyruvate <=> Fumarate + Pyruvate. 3-Fumarylpyruvate + H2O <=> Fumarate + Pyruvate (R01085, EC 3.7.1.5). Catalysed by acylpyruvate hydrolase: DR71_1030.
- D-Fructose 6-phosphate <=> D-Fructose 1,6-bisphosphate. Diphosphate + D-Fructose 6-phosphate <=> Orthophosphate + D-Fructose 1,6-bisphosphate (R00764, EC 2.7.1.90). Catalysed by ATP-dependent phosphofructokinase / diphosphate-dependent phosphofructokinase: pfkA.
- GTP <=> Guanosine 3'-diphosphate 5'-triphosphate. ATP + GTP <=> AMP + Guanosine 3'-diphosphate 5'-triphosphate (R00429, EC 2.7.6.5). Catalysed by GTP diphosphokinase / guanosine-3',5'-bis(diphosphate) 3'-diphosphatase: relA (DR71_2145).
- Guanosine 3'-diphosphate 5'-triphosphate <=> Guanosine 3',5'-bis(diphosphate). Guanosine 3'-diphosphate 5'-triphosphate + H2O <=> Guanosine 3',5'-bis(diphosphate) + Orthophosphate (R03409, EC 3.6.1.11, 3.6.1.40). Catalysed by exopolyphosphatase / guanosine-5'-triphosphate,3'-diphosphate pyrophosphatase: DR71_1355, DR71_516.
- Guanosine 3',5'-bis(diphosphate) <=> GDP. Guanosine 3',5'-bis(diphosphate) + H2O <=> GDP + Diphosphate (R00336, EC 3.1.7.2). Catalysed by GTP diphosphokinase / guanosine-3',5'-bis(diphosphate) 3'-diphosphatase: relA.
- GDP <=> GTP. GTP + Pyruvate <=> GDP + Phosphoenolpyruvate (R00430, EC 2.7.1.40). Catalysed by pyruvate kinase: pyk, DR71_997.
- GTP <=> 3',5'-Cyclic GMP. GTP <=> 3',5'-Cyclic GMP + Diphosphate (R00434, EC 4.6.1.1). Catalysed by adenylate cyclase: DR71_1315.
- Guanosine <=> Guanine. Guanosine + H2O <=> Guanine + D-Ribose (R01677, EC 3.2.2.1). Catalysed by purine nucleosidase: DR71_857.
- Guanine <=> GMP. GMP + Diphosphate <=> Guanine + 5-Phospho-alpha-D-ribose 1-diphosphate (R01229, EC 2.4.2.8). Catalysed by hypoxanthine phosphoribosyltransferase: hpt (DR71_807).
- Xanthosine <=> Xanthine. Xanthosine + H2O <=> Xanthine + D-Ribose (R02143, EC 3.2.2.1). Catalysed by purine nucleosidase: DR71_857.
- Xanthine <=> Xanthosine 5'-phosphate. Xanthosine 5'-phosphate + Diphosphate <=> Xanthine + 5-Phospho-alpha-D-ribose 1-diphosphate (R02142, EC 2.4.2.8). Catalysed by hypoxanthine phosphoribosyltransferase: hpt.
- Xanthosine <=> Xanthine. Xanthosine + Orthophosphate <=> Xanthine + alpha-D-Ribose 1-phosphate (R02297, EC 2.4.2.1). Catalysed by purine-nucleoside phosphorylase: deoD.
- dGTP <=> dGMP. dGTP + H2O <=> dGMP + Diphosphate (R01855, EC 3.6.1.-). Catalysed by XTP/dITP diphosphohydrolase: DR71_1665.
- dGTP <=> Deoxyguanosine. dGTP + H2O <=> Deoxyguanosine + Triphosphate (R01856, EC 3.1.5.1). Catalysed by dGTPase: dgt (DR71_408).
- Deoxyguanosine <=> Guanine. Deoxyguanosine + Orthophosphate <=> Guanine + 2-Deoxy-D-ribose 1-phosphate (R01969, EC 2.4.2.1). Catalysed by purine-nucleoside phosphorylase: deoD.
- Dihydrofolate <=> Folate. Dihydrofolate + NAD+ <=> Folate + NADH + H+ (R02235, EC 1.5.1.3). Catalysed by dihydrofolate reductase: folA.
- Folate <=> Tetrahydrofolate. Tetrahydrofolate + 2 NAD+ <=> Folate + 2 NADH + 2 H+ (R00937, EC 1.5.1.3). Catalysed by dihydrofolate reductase: folA.
- Tetrahydrofolate <=> 10-Formyltetrahydrofolate. 10-Formyltetrahydrofolate + H2O <=> Formate + Tetrahydrofolate (R00944, EC 3.5.1.10). Catalysed by formyltetrahydrofolate deformylase: purU (DR71_1344).
- Folinic acid <=> 5,10-Methenyltetrahydrofolate. ATP + Folinic acid + H+ <=> ADP + Orthophosphate + 5,10-Methenyltetrahydrofolate (R02301, EC 6.3.3.2). Catalysed by 5-formyltetrahydrofolate cyclo-ligase: DR71_597.
- Tetrahydrofolate <=> 10-Formyltetrahydrofolate. L-Methionyl-tRNA + 10-Formyltetrahydrofolate <=> Tetrahydrofolate + N-Formylmethionyl-tRNA (R03940, EC 2.1.2.9). Catalysed by methionyl-tRNA formyltransferase: fmt (DR71_2179).
- Tetrahydrofolate <=> 5,10-Methenyltetrahydrofolate. 5'-Phosphoribosylglycinamide + 5,10-Methenyltetrahydrofolate + H2O <=> 5'-Phosphoribosyl-N-formylglycinamide + Tetrahydrofolate (R04326, EC 2.1.2.2). Catalysed by phosphoribosylglycinamide formyltransferase 1: purN.
- Folate <=> Tetrahydrofolate. Tetrahydrofolate + 2 NADP+ <=> Folate + 2 NADPH + 2 H+ (R00940, EC 1.5.1.3). Catalysed by dihydrofolate reductase: folA.
- Dihydrofolate <=> Folate. Dihydrofolate + NADP+ <=> Folate + NADPH + H+ (R02236, EC 1.5.1.3). Catalysed by dihydrofolate reductase: folA.
- L-Methionine <=> Methanethiol. O-Acetyl-L-homoserine + Methanethiol <=> L-Methionine + Acetate (R00651, EC 2.5.1.49). Catalysed by O-acetylhomoserine (thiol)-lyase: DR71_1529, DR71_212.
- Thiosulfate <=> Sulfite. Thiosulfate + Cyanide ion <=> Sulfite + Thiocyanate (R01931, EC 2.8.1.1). Catalysed by thiosulfate/3-mercaptopyruvate sulfurtransferase: DR71_623, DR71_871.
- Adenylyl sulfate <=> P1,P4-Bis(5'-adenosyl)tetraphosphate. Adenylyl sulfate + ATP <=> Sulfate + P1,P4-Bis(5'-adenosyl)tetraphosphate (R01618, EC 2.7.7.53). Catalysed by ATP adenylyltransferase: DR71_2128.
- AMP <=> Adenine. AMP + H2O <=> Adenine + D-Ribose 5-phosphate (R00182, EC 3.2.2.4). Catalysed by AMP nucleosidase: amn (DR71_1216).
- Adenosine <=> Adenine. Adenosine + H2O <=> Adenine + D-Ribose (R01245, EC 3.2.2.1). Catalysed by purine nucleosidase: DR71_857.
- Adenosine <=> Adenine. Adenosine + Orthophosphate <=> Adenine + alpha-D-Ribose 1-phosphate (R01561, EC 2.4.2.1). Catalysed by purine-nucleoside phosphorylase: deoD; purine-nucleoside/S-methyl-5'-thioadenosine phosphorylase / adenosine deaminase: DR71_286.
- AMP <=> Adenine. AMP + Diphosphate <=> Adenine + 5-Phospho-alpha-D-ribose 1-diphosphate (R00190, EC 2.4.2.7). Catalysed by adenine phosphoribosyltransferase: apt (DR71_2144).
- P1,P4-Bis(5'-adenosyl)tetraphosphate <=> ADP. ADP + ATP <=> Orthophosphate + P1,P4-Bis(5'-adenosyl)tetraphosphate (R00126, EC 2.7.7.53). Catalysed by ATP adenylyltransferase: DR71_2128.
- ATP <=> 3',5'-Cyclic AMP. ATP <=> 3',5'-Cyclic AMP + Diphosphate (R00089, EC 4.6.1.1). Catalysed by adenylate cyclase: DR71_1315.
- 3',5'-Cyclic AMP <=> AMP. 3',5'-Cyclic AMP + H2O <=> AMP (R00191, EC 3.1.4.53). Catalysed by 3',5'-cyclic-AMP phosphodiesterase: DR71_786, DR71_789.
- dATP <=> dADP. dATP + Pyruvate <=> dADP + Phosphoenolpyruvate (R01138, EC 2.7.1.40). Catalysed by pyruvate kinase: pyk, DR71_997.
- dADP <=> dAMP. ATP + dAMP <=> ADP + dADP (R01547, EC 2.7.4.3). Catalysed by adenylate kinase: adk.
- Deoxyadenosine <=> Deoxyinosine. Deoxyadenosine + H2O <=> Deoxyinosine + Ammonia (R02556, EC 3.5.4.4). Catalysed by adenosine deaminase: add.
- Deoxyadenosine <=> Adenine. Deoxyadenosine + Orthophosphate <=> Adenine + 2-Deoxy-D-ribose 1-phosphate (R02557, EC 2.4.2.1). Catalysed by purine-nucleoside phosphorylase: deoD.
- Methanesulfonic acid <=> Sulfite. Methanesulfonic acid + Reduced FMN + Oxygen <=> FMN + Sulfite + H2O + Formaldehyde (R10206, EC 1.14.14.34, 1.14.14.5). Catalysed by FMN reductase: DR71_901.
- Cob(I)yrinate a,c diamide <=> Adenosyl cobyrinate a,c diamide. Cob(I)yrinate a,c diamide + ATP <=> Adenosyl cobyrinate a,c diamide + Triphosphate (R05220, EC 2.5.1.17). Catalysed by cob(I)alamin adenosyltransferase: DR71_675; cob(I)alamin adenosyltransferase: cobO.
- 1-(5'-Phosphoribosyl)-5-amino-4-imidazolecarboxamide <=> 5-Amino-4-imidazolecarboxyamide. 1-(5'-Phosphoribosyl)-5-amino-4-imidazolecarboxamide + Diphosphate <=> 5-Amino-4-imidazolecarboxyamide + 5-Phospho-alpha-D-ribose 1-diphosphate (R04378, EC 2.4.2.7). Catalysed by adenine phosphoribosyltransferase: apt.
- Inosine <=> Hypoxanthine. Inosine + H2O <=> Hypoxanthine + D-Ribose (R01770, EC 3.2.2.1). Catalysed by purine nucleosidase: DR71_857.
- Hypoxanthine <=> Deoxyinosine. Deoxyinosine + Orthophosphate <=> Hypoxanthine + 2-Deoxy-D-ribose 1-phosphate (R02748, EC 2.4.2.1). Catalysed by purine-nucleoside phosphorylase: deoD.
- IMP <=> Hypoxanthine. IMP + Diphosphate <=> Hypoxanthine + 5-Phospho-alpha-D-ribose 1-diphosphate (R01132, EC 2.4.2.8). Catalysed by hypoxanthine phosphoribosyltransferase: hpt.
- IMP <=> GMP. IMP + Ammonia + NADP+ <=> GMP + NADPH + H+ (R01134, EC 1.7.1.7). Catalysed by GMP reductase: DR71_450.
- Dimethylallyl diphosphate <=> tRNA containing 6-isopentenyladenosine. Dimethylallyl diphosphate + tRNA adenine <=> Diphosphate + tRNA containing 6-isopentenyladenosine (R01122, EC 2.5.1.75). Catalysed by tRNA dimethylallyltransferase: miaA (DR71_2064).
- 3-Methyl-2-oxobutanoic acid <=> L-Valine. L-Valine + Pyruvate <=> 3-Methyl-2-oxobutanoic acid + L-Alanine (R01215, EC 2.6.1.66). Catalysed by alanine-synthesizing transaminase: DR71_904.
- D-Fructose 1-phosphate <=> Glycerone phosphate. D-Fructose 1-phosphate <=> Glycerone phosphate + D-Glyceraldehyde (R02568, EC 4.1.2.13). Catalysed by fructose-bisphosphate aldolase, class I: fda.
- D-Fructose 1-phosphate <=> D-Fructose 1,6-bisphosphate. ATP + D-Fructose 1-phosphate <=> ADP + D-Fructose 1,6-bisphosphate (R13203, EC 2.7.1.56). Catalysed by 1-phosphofructokinase: DR71_2074.
- D-Fructose <=> D-Fructose 1-phosphate. Protein N(pi)-phospho-L-histidine + D-Fructose <=> Protein histidine + D-Fructose 1-phosphate (R03232, EC 2.7.1.202). Catalysed by fructose PTS system EIIBC or EIIC component: DR71_2073.
- alpha-D-Glucose <=> beta-D-Glucose (R01602, EC 5.1.3.3). Catalysed by aldose 1-epimerase: DR71_2039.
- beta-D-Glucose <=> beta-D-Glucose 6-phosphate. ATP + beta-D-Glucose <=> ADP + beta-D-Glucose 6-phosphate (R01600, EC 2.7.1.2). Catalysed by glucokinase: DR71_314.
- beta-D-Glucose <=> beta-D-Glucose 6-phosphate. Polyphosphate + beta-D-Glucose <=> Polyphosphate + beta-D-Glucose 6-phosphate (R02187, EC 2.7.1.63). Catalysed by polyphosphate glucokinase: DR71_2100.
- CTP <=> CMP. CTP + H2O <=> CMP + Diphosphate (R00515, EC 3.6.1.-). Catalysed by nucleoside triphosphate pyrophosphatase: maf (DR71_621).
- Cytidine <=> Uridine. Cytidine + H2O <=> Uridine + Ammonia (R01878, EC 3.5.4.5). Catalysed by cytidine deaminase: cdd (DR71_1164).
- dCTP <=> dUTP. dCTP + H2O <=> dUTP + Ammonia (R02325, EC 3.5.4.13). Catalysed by dCTP deaminase: dcd (DR71_907).
- dUDP <=> dUMP. ATP + dUMP <=> ADP + dUDP (R02098, EC 2.7.4.9). Catalysed by dTMP kinase: tmk.
- L-Serine <=> 5,10-Methylenetetrahydromethanopterin. L-Serine + 5,6,7,8-Tetrahydromethanopterin <=> 5,10-Methylenetetrahydromethanopterin + Glycine + H2O (R09099, EC 2.1.2.1). Catalysed by glycine hydroxymethyltransferase: glyA1.
- Uroporphyrinogen I <=> Coproporphyrinogen I. Uroporphyrinogen I <=> Coproporphyrinogen I + 4 CO2 (R04972, EC 4.1.1.37). Catalysed by uroporphyrinogen decarboxylase: hemE.
- Protoporphyrin <=> Magnesium protoporphyrin. ATP + Protoporphyrin + Magnesium cation + H2O <=> ADP + Orthophosphate + Magnesium protoporphyrin + 2 H+ (R03877, EC 6.6.1.1). Catalysed by magnesium chelatase subunit I: DR71_2017.
- Heme <=> Heme O. Heme + H2O + trans,trans-Farnesyl diphosphate <=> Heme O + Diphosphate (R07411, EC 2.5.1.141). Catalysed by heme o synthase: cyoE (DR71_6).
- Heme O <=> Heme A. Heme O + H2O + 2 Acceptor <=> Heme A + 2 Reduced acceptor (R07412, EC 1.17.99.9). Catalysed by heme a synthase: DR71_7.
- Heme <=> Biliverdin. Heme + 6 Reduced ferredoxin + 3 Oxygen + 6 H+ <=> Biliverdin + Fe2+ + CO + 6 Oxidized ferredoxin + 3 H2O (R11579, EC 1.14.15.20). Catalysed by heme oxygenase (biliverdin-producing, ferredoxin): hmuO (DR71_1158).
- Hydroxyproline <=> L-1-Pyrroline-3-hydroxy-5-carboxylate. Hydroxyproline + NAD+ <=> L-1-Pyrroline-3-hydroxy-5-carboxylate + NADH + H+ (R03291, EC 1.5.1.2). Catalysed by pyrroline-5-carboxylate reductase: proC.
- Hydroxyproline <=> L-1-Pyrroline-3-hydroxy-5-carboxylate. Hydroxyproline + NADP+ <=> L-1-Pyrroline-3-hydroxy-5-carboxylate + NADPH + H+ (R03293, EC 1.5.1.2). Catalysed by pyrroline-5-carboxylate reductase: proC.
- alpha-D-Ribose 1-phosphate <=> D-Ribose 5-phosphate (R01057, EC 5.4.2.2). Catalysed by phosphoglucomutase: pgm.
- UMP <=> UTP. UTP + H2O <=> UMP + Diphosphate (R00662, EC 3.6.1.-). Catalysed by nucleoside triphosphate pyrophosphatase: maf.
- UMP <=> Uracil. UMP + Diphosphate <=> Uracil + 5-Phospho-alpha-D-ribose 1-diphosphate (R00966, EC 2.4.2.9). Catalysed by uracil phosphoribosyltransferase: upp (DR71_1543); pyrimidine operon attenuation protein / uracil phosphoribosyltransferase: pyrR (DR71_2166).
- Thiamin diphosphate <=> Thiamin monophosphate. Thiamin diphosphate + H2O <=> Thiamin monophosphate + Orthophosphate (R00615, EC 3.6.1.-). Catalysed by ribosome biogenesis GTPase / thiamine phosphate phosphatase: rsgA.
- Thiamin diphosphate <=> Thiamin triphosphate. Thiamin diphosphate + ADP <=> Thiamin triphosphate + AMP (R11319, EC 2.7.4.3). Catalysed by adenylate kinase: adk.
- 1-Phosphatidyl-D-myo-inositol <=> Inositol 1-phosphate. 1-Phosphatidyl-D-myo-inositol + H2O <=> Inositol 1-phosphate + 1,2-Diacyl-sn-glycerol (R03332, EC 3.1.4.3). Catalysed by phospholipase C: DR71_1073.
- Inositol 1-phosphate <=> myo-Inositol. Inositol 1-phosphate + H2O <=> myo-Inositol + Orthophosphate (R01185, EC 3.1.3.25). Catalysed by myo-inositol-1(or 4)-monophosphatase: suhB, DR71_231.
- 1-Phosphatidyl-D-myo-inositol <=> Phosphatidyl-myo-inositol monomannoside. GDP-D-mannose + 1-Phosphatidyl-D-myo-inositol <=> GDP + Phosphatidyl-myo-inositol monomannoside (R12038, EC 2.4.1.345). Catalysed by phosphatidyl-myo-inositol alpha-mannosyltransferase: pimA (DR71_2131).
- Phosphatidyl-myo-inositol monomannoside <=> Triacylated phosphatidyl-myo-inositol monomannoside. Acyl-CoA + Phosphatidyl-myo-inositol monomannoside <=> CoA + Triacylated phosphatidyl-myo-inositol monomannoside (R12039, EC 2.3.1.265). Catalysed by phosphatidylinositol dimannoside acyltransferase: DR71_2130.
- Triacylated phosphatidyl-myo-inositol monomannoside <=> Triacylated phosphatidyl-myo-inositol dimannoside. GDP-D-mannose + Triacylated phosphatidyl-myo-inositol monomannoside <=> GDP + Triacylated phosphatidyl-myo-inositol dimannoside (R12041, EC 2.4.1.346). Catalysed by phosphatidyl-myo-inositol dimannoside synthase: pimB (DR71_315).
- Phosphatidyl-myo-inositol monomannoside <=> Phosphatidyl-myo-inositol dimannoside. GDP-D-mannose + Phosphatidyl-myo-inositol monomannoside <=> GDP + Phosphatidyl-myo-inositol dimannoside (R12040, EC 2.4.1.346). Catalysed by phosphatidyl-myo-inositol dimannoside synthase: pimB.
- Phosphatidyl-myo-inositol dimannoside <=> Triacylated phosphatidyl-myo-inositol dimannoside. Acyl-CoA + Phosphatidyl-myo-inositol dimannoside <=> CoA + Triacylated phosphatidyl-myo-inositol dimannoside (R12042, EC 2.3.1.265). Catalysed by phosphatidylinositol dimannoside acyltransferase: DR71_2130.
- 2-Polyprenyl-6-methoxy-1,4-benzoquinone <=> 2-Polyprenyl-3-methyl-6-methoxy-1,4-benzoquinone. 2-Polyprenyl-6-methoxy-1,4-benzoquinone + S-Adenosyl-L-methionine <=> 2-Polyprenyl-3-methyl-6-methoxy-1,4-benzoquinone + S-Adenosyl-L-homocysteine (R08774). Catalysed by demethylmenaquinone methyltransferase / 2-methoxy-6-polyprenyl-1,4-benzoquinol methylase: DR71_1399.
- meso-2,6-Diaminoheptanedioate <=> UDP-N-acetylmuramoyl-L-alanyl-gamma-D-glutamyl-meso-2,6-diaminopimelate. ATP + UDP-N-acetylmuramoyl-L-alanyl-D-glutamate + meso-2,6-Diaminoheptanedioate <=> ADP + Orthophosphate + UDP-N-acetylmuramoyl-L-alanyl-gamma-D-glutamyl-meso-2,6-diaminopimelate (R02788, EC 6.3.2.13). Catalysed by UDP-N-acetylmuramoyl-L-alanyl-D-glutamate--2,6-diaminopimelate ligase: murE (DR71_295).
- UDP-N-acetylmuramoyl-L-alanyl-gamma-D-glutamyl-meso-2,6-diaminopimelate <=> UDP-N-acetylmuramoyl-L-alanyl-D-glutamyl-6-carboxy-L-lysyl-D-alanyl-D-alanine. ATP + UDP-N-acetylmuramoyl-L-alanyl-gamma-D-glutamyl-meso-2,6-diaminopimelate + D-Alanyl-D-alanine <=> ADP + Orthophosphate + UDP-N-acetylmuramoyl-L-alanyl-D-glutamyl-6-carboxy-L-lysyl-D-alanyl-D-alanine (R04617, EC 6.3.2.10). Catalysed by UDP-N-acetylmuramoyl-tripeptide--D-alanyl-D-alanine ligase: murF (DR71_294).
- UDP-N-acetylmuramoyl-L-alanyl-D-glutamyl-6-carboxy-L-lysyl-D-alanyl-D-alanine <=> Undecaprenyl-diphospho-N-acetylmuramoyl-L-alanyl-D-glutamyl-meso-2,6-diaminopimeloyl-D-alanyl-D-alanine. UDP-N-acetylmuramoyl-L-alanyl-D-glutamyl-6-carboxy-L-lysyl-D-alanyl-D-alanine + di-trans,poly-cis-Undecaprenyl phosphate <=> UMP + Undecaprenyl-diphospho-N-acetylmuramoyl-L-alanyl-D-glutamyl-meso-2,6-diaminopimeloyl-D-alanyl-D-alanine (R05630, EC 2.7.8.13). Catalysed by phospho-N-acetylmuramoyl-pentapeptide-transferase: mraY (DR71_293).
- Undecaprenyl-diphospho-N-acetylmuramoyl-L-alanyl-D-glutamyl-meso-2,6-diaminopimeloyl-D-alanyl-D-alanine <=> Undecaprenyl-diphospho-N-acetylmuramoyl-(N-acetylglucosamine)-L-alanyl-D-glutamyl-meso-2,6-diaminopimeloyl-D-alanyl-D-alanine. Undecaprenyl-diphospho-N-acetylmuramoyl-L-alanyl-D-glutamyl-meso-2,6-diaminopimeloyl-D-alanyl-D-alanine + UDP-N-acetyl-alpha-D-glucosamine <=> Undecaprenyl-diphospho-N-acetylmuramoyl-(N-acetylglucosamine)-L-alanyl-D-glutamyl-meso-2,6-diaminopimeloyl-D-alanyl-D-alanine + UDP (R05032, EC 2.4.1.227). Catalysed by UDP-N-acetylglucosamine--N-acetylmuramyl-(pentapeptide) pyrophosphoryl-undecaprenol N-acetylglucosamine transferase: murG (DR71_290).
